One subsystem of Path2Models BMID000000140668, a genome-scale metabolic model of Arthrobacter aurescens (strain TC1): 4 reactions and 12 genes.
The model assigns no subsystems; reactions are grouped by the KEGG pathway of their KEGG reaction, so a group may be only a fragment of its pathway. Arrows are two-way because the pipeline did not curate directions.

- H(+) + NADH(2-) + retinal <=> all-trans-retinol + NAD(+) in the intracellular. retinol:NAD+ oxidoreductase (EC 1.1.1.1, 1.1.1.105), encoded by AAur_0342 or AAur_1148 or AAur_1866 or AAur_3063 or AAur_3716 or AAur_pTC10058 or AAur_pTC20218.
- H(+) + retinal + NADPH <=> all-trans-retinol + NADP(+) in the intracellular. retinol: NADP+ oxidoreductase (EC 1.1.1.-, 1.1.1.105, 1.1.1.300), encoded by AAur_0342 or AAur_1148 or AAur_1866 or AAur_3063 or AAur_3716 or AAur_pTC10058 or AAur_pTC20218.
- H2O + all-trans-retinyl palmitate <=> H(+) + palmitate + all-trans-retinol in the intracellular. retinyl-palmitate palmitohydrolase (EC 3.1.1.-, 3.1.1.1, 3.1.1.13, 3.1.1.21, 3.1.1.3, 3.1.1.64), encoded by MetaCyc_GI59_303_MONOMER or MetaCyc_GI59_1479_MONOMER or MetaCyc_GI59_3810_MONOMER.
- H2O + dioxygen + retinal <=> H(+) + hydrogen peroxide + retinoate in the intracellular. Retinal:oxygen oxidoreductase (EC 1.2.3.1, 1.2.3.11), encoded by MetaCyc_GI59_1923_MONOMER or MetaCyc_GI59_3393_MONOMER.

Subsystem: Retinol metabolism